One subsystem of output_orthofinder_from_UTI89 (PaulineGHG/aucomana), a genome-scale metabolic model of an organism or community that the file does not name: 3 reactions and 7 genes.

1. bifunctional chorismate mutase/prephenate dehydratase
   chorismate <-> prephenate  (cytosol)
   Genes: (ECIAI1_2721) or (ECIAI1_2720)

2. bifunctional chorismate mutase/prephenate dehydratase
   prephenate + NAD+ -> 3-(4-hydroxyphenyl)pyruvate + CO2 + NADH  (cytosol)
   Genes: ECIAI1_2721

3. aromatic-amino-acid aminotransferase
   L-tyrosine + 2-oxoglutarate <-> 3-(4-hydroxyphenyl)pyruvate + L-glutamate  (cytosol)
   Genes: (ECIAI1_4285) or (ECIAI1_2364) or (ECIAI1_2445) or (ECIAI1_1435) or (ECIAI1_0969)

Subsystem: L-tyrosine biosynthesis I